One subsystem of blankName (saracardoso/Metabolic_Models), a genome-scale metabolic model of Homo sapiens: 4034 reactions and 586 genes (part 19 of 21).

3569. MAR08868
   deoxyuridine [cytosol] => deoxyuridine [nucleus] Closed in the default model.

3570. MAR06362
   deoxyuridine [extracellular] + 2 Na+ [extracellular] => deoxyuridine [cytosol] + 2 Na+ [cytosol]
   Genes: SLC28A3
   Evidence: PMID 12856181 Closed in the default model.

3571. MAR05013
   spermine [cytosol] <=> spermine [extracellular]
   Genes: SLC22A1
   Evidence: PMID 1526979

3572. Spermine Transport via Proton Antiport
   H+ [cytosol] + spermine [extracellular] => H+ [extracellular] + spermine [cytosol]
   Evidence: PMID 21749716 Closed in the default model.

3573. MAR05021
   ascorbate [extracellular] + Na+ [extracellular] => ascorbate [cytosol] + Na+ [cytosol]
   Genes: SLC23A2 or SLC23A1
   Evidence: PMID 14977409

3574. MAR08618
   ascorbate [cytosol] <=> ascorbate [extracellular]

3575. MAR06275
   ascorbate [extracellular] + 2 Na+ [extracellular] => ascorbate [cytosol] + 2 Na+ [cytosol]
   Genes: SLC23A2 or SLC23A1
   Evidence: PMID 12845532

3576. Transport of L-Ascorbate by Svct1 Or Svct2 Transporter
   ascorbate [extracellular] + ATP [cytosol] + H2O [cytosol] + 2 Na+ [extracellular] => ADP [cytosol] + ascorbate [cytosol] + H+ [cytosol] + 2 Na+ [cytosol] + Pi [cytosol]
   Genes: SLC23A2 or SLC23A1
   Evidence: PMID 18094143, 11396616, 17222174

3577. MAR05035
   uridine [cytosol] => uridine [extracellular]
   Genes: SLC29A1 or SLC29A2
   Evidence: PMID 12838422, 12006583, 14747464, 16595656, 17187757, 17279066, 7479738 Closed in the default model.

3578. MAR06351
   Na+ [extracellular] + uridine [extracellular] => Na+ [cytosol] + uridine [cytosol]
   Genes: SLC28A2 or SLC28A1
   Evidence: PMID 12856181, 10772724 Closed in the default model.

3579. MAR07719
   uridine [cytosol] => uridine [mitochondria]
   Genes: SLC29A1 Closed in the default model.

3580. MAR08862
   uridine [cytosol] => uridine [nucleus] Closed in the default model.

3581. MAR07718
   uridine [cytosol] => uridine [lysosome]
   Genes: SLC29A3 Closed in the default model.

3582. MAR06358
   2 Na+ [extracellular] + uridine [extracellular] => 2 Na+ [cytosol] + uridine [cytosol]
   Genes: SLC28A3
   Evidence: PMID 12856181 Closed in the default model.

3583. Uridine Transport in via Proton Symport Reversible
   H+ [extracellular] + uridine [extracellular] => H+ [cytosol] + uridine [cytosol]
   Genes: SLC28A3 Closed in the default model.

3584. MAR05039
   deoxyadenosine [extracellular] + Na+ [extracellular] => deoxyadenosine [cytosol] + Na+ [cytosol]
   Genes: SLC28A1
   Evidence: PMID 12856181, 10772724 Closed in the default model.

3585. MAR06367
   deoxyadenosine [cytosol] => deoxyadenosine [extracellular]
   Genes: SLC29A1 or SLC29A2
   Evidence: PMID 12838422, 12006583, 14747464, 16595656, 17187757, 17279066, 7479738 Closed in the default model.

3586. MAR06363
   deoxyadenosine [extracellular] + 2 Na+ [extracellular] => deoxyadenosine [cytosol] + 2 Na+ [cytosol]
   Genes: SLC28A3
   Evidence: PMID 12856181 Closed in the default model.

3587. MAR05040
   deoxycytidine [extracellular] + Na+ [extracellular] => deoxycytidine [cytosol] + Na+ [cytosol]
   Genes: SLC28A1
   Evidence: PMID 12856181, 10772724 Closed in the default model.

3588. MAR06368
   deoxycytidine [cytosol] => deoxycytidine [extracellular]
   Genes: SLC29A1 or SLC29A2
   Evidence: PMID 12838422, 12006583, 14747464, 16595656, 17187757, 17279066, 7479738 Closed in the default model.

3589. MAR06364
   deoxycytidine [extracellular] + 2 Na+ [extracellular] => deoxycytidine [cytosol] + 2 Na+ [cytosol]
   Genes: SLC28A3
   Evidence: PMID 12856181

3590. MAR08475
   deoxycytidine [cytosol] <=> deoxycytidine [mitochondria]
   Genes: SLC29A1 or SLC29A2
   Evidence: PMID 12838422, 12006583, 14747464, 16595656, 17187757, 17279066, 7479738

3591. MAR08476
   deoxycytidine [cytosol] <=> deoxycytidine [nucleus]
   Genes: SLC29A1 or SLC29A2
   Evidence: PMID 12838422, 12006583, 14747464, 16595656, 17187757, 17279066, 7479738

3592. MAR05041
   deoxyguanosine [extracellular] + Na+ [extracellular] => deoxyguanosine [cytosol] + Na+ [cytosol]
   Genes: SLC28A2
   Evidence: PMID 12856181, 10772724 Closed in the default model.

3593. MAR06366
   deoxyguanosine [cytosol] => deoxyguanosine [extracellular]
   Genes: SLC29A1 or SLC29A2
   Evidence: PMID 12838422, 12006583, 14747464, 16595656, 17187757, 17279066, 7479738 Closed in the default model.

3594. MAR06359
   deoxyguanosine [extracellular] + 2 Na+ [extracellular] => deoxyguanosine [cytosol] + 2 Na+ [cytosol]
   Genes: SLC28A3
   Evidence: PMID 12856181

3595. MAR04997
   deoxyguanosine [cytosol] => deoxyguanosine [mitochondria]
   Genes: SLC29A1 or SLC29A2
   Evidence: PMID 12006583, 16595656, 17187757, 3566277

3596. MAR05444
   ATP [cytosol] + H2O [cytosol] + S-glutathionyl-2-4-dinitrobenzene [cytosol] => ADP [cytosol] + H+ [cytosol] + Pi [cytosol] + S-glutathionyl-2-4-dinitrobenzene [extracellular]
   Genes: ABCC5 Closed in the default model.

3597. MAR05445
   ATP [cytosol] + H2O [cytosol] + S-glutathionyl-ethacrynic acid [cytosol] => ADP [cytosol] + H+ [cytosol] + Pi [cytosol] + S-glutathionyl-ethacrynic acid [extracellular]
   Genes: ABCC5 Closed in the default model.

3598. MAR05987
   Fe2+ [extracellular] + H+ [extracellular] => Fe2+ [cytosol] + H+ [cytosol]
   Genes: SLC11A1 or SLC11A2 or SLC40A1
   Evidence: PMID 14530970

3599. MAR09197
   Fe2+ [cytosol] => Fe2+ [extracellular]
   Genes: SLC40A1

3600. MAR05420
   Fe2+ [cytosol] => Fe2+ [mitochondria]
   Genes: SLC25A37 or SLC25A28 Closed in the default model.

3601. Transport of Iron (Fe2+), Mitochondrial
   Fe2+ [cytosol] + H+ [inner mitochondria] => Fe2+ [mitochondria] + H+ [mitochondria]
   Evidence: PMID 10383398, 12755454 Closed in the default model.

3602. MAR05989
   H+ [extracellular] + zinc [extracellular] => H+ [cytosol] + zinc [cytosol]
   Genes: SLC7A6 or SLC39A14 or SLC11A2 or SLC39A8 or SLC39A5 or SLC39A6 or SLC39A3 or SLC39A1 or SLC39A4 or SLC39A2 or SLC39A10
   Evidence: PMID 14530970 Closed in the default model.

3603. MAR06370
   zinc [cytosol] => zinc [extracellular]
   Genes: SLC30A1
   Evidence: PMID 12748859 Closed in the default model.

3604. MAR06059
   H+ [extracellular] + thiamin [extracellular] => H+ [cytosol] + thiamin [cytosol]
   Genes: SLC19A2 or SLC19A3
   Evidence: PMID 14770311 Closed in the default model.

3605. Transport of Thiamine
   ATP [cytosol] + H2O [cytosol] + thiamin [cytosol] => ADP [cytosol] + H+ [cytosol] + Pi [cytosol] + thiamin [extracellular]
   Evidence: PMID 10964259, 8254515 Closed in the default model.

3606. Thiamine Transprot (Passive - Red Blood Cell)
   thiamin [extracellular] => thiamin [cytosol]
   Evidence: PMID 21749716 Closed in the default model.

3607. Thiamine Transport in via Proton Antiport
   H+ [cytosol] + thiamin [extracellular] <=> H+ [extracellular] + thiamin [cytosol]
   Genes: SLC19A2 or SLC19A3

3608. MAR06185
   HCO3- [cytosol] + prostaglandin D2 [extracellular] + S-glutathionyl-2-4-dinitrobenzene [cytosol] => HCO3- [extracellular] + prostaglandin D2 [cytosol] + S-glutathionyl-2-4-dinitrobenzene [extracellular]
   Genes: SLCO1B1
   Evidence: PMID 14579113, 11076396 Closed in the default model.

3609. MAR06186
   HCO3- [cytosol] + prostaglandin D2 [extracellular] + S-glutathionyl-ethacrynic acid [cytosol] => HCO3- [extracellular] + prostaglandin D2 [cytosol] + S-glutathionyl-ethacrynic acid [extracellular]
   Genes: SLCO1B1
   Evidence: PMID 14579113, 11076396 Closed in the default model.

3610. MAR06200
   HCO3- [cytosol] + prostaglandin F2alpha [extracellular] + S-glutathionyl-2-4-dinitrobenzene [cytosol] => HCO3- [extracellular] + prostaglandin F2alpha [cytosol] + S-glutathionyl-2-4-dinitrobenzene [extracellular]
   Genes: SLCO1B1
   Evidence: PMID 14579113, 11076396 Closed in the default model.

3611. MAR06354
   deoxyinosine [extracellular] + Na+ [extracellular] => deoxyinosine [cytosol] + Na+ [cytosol]
   Genes: SLC28A2 or SLC28A3
   Evidence: PMID 12856181, 10772724 Closed in the default model.

3612. MAR06369
   deoxyinosine [cytosol] => deoxyinosine [extracellular]
   Genes: SLC29A1 or SLC29A2
   Evidence: PMID 12838422, 12006583, 14747464, 16595656, 17187757, 17279066, 7479738 Closed in the default model.

3613. MAR06365
   deoxyinosine [extracellular] + 2 Na+ [extracellular] => deoxyinosine [cytosol] + 2 Na+ [cytosol]
   Genes: SLC28A3
   Evidence: PMID 12856181 Closed in the default model.

3614. MAR06991
   nitrite [cytosol] => nitrite [extracellular] Closed in the default model.

3615. Nitrite Dioxide Transport, Assumed Diffusion
   H+ [extracellular] + nitrite [extracellular] <=> H+ [cytosol] + nitrite [cytosol]

3616. MAR07629, EC 3.6.3.8
   ATP [cytosol] + 2 Ca2+ [cytosol] + H2O [cytosol] => ADP [cytosol] + 2 Ca2+ [extracellular] + H+ [cytosol] + Pi [cytosol]
   Genes: ATP2C1 or ATP2B4 or ATP2C2 or ATP2B3 or ATP2B1 or ATP2A3 or ATP2B2 or ATP2A2 or ATP2A1 Closed in the default model.

3617. Na+/Ca2+-NH4+ Antiport
   Ca2+ [extracellular] + 4 Na+ [cytosol] + NH4+ [extracellular] => Ca2+ [cytosol] + 4 Na+ [extracellular] + NH4+ [cytosol]
   Genes: SLC24A1 or SLC24A2
   Evidence: PMID 10484410, 10662833, 11294880, 12379639, 14770312, 9478004 Closed in the default model.

3618. MAR07630
   Ca2+ [cytosol] + 3 Na+ [extracellular] => Ca2+ [extracellular] + 3 Na+ [cytosol]
   Genes: SLC8A3 or SLC8A2 or SLC8A1 Closed in the default model.

3619. Calcium (Ca+2) Transport via Diffusion (Extracellular to Cytosol)
   Ca2+ [extracellular] => Ca2+ [cytosol]
   Evidence: PMID 21749716 Closed in the default model.

3620. MAR07631
   Ca2+ [cytosol] + K+ [cytosol] + 4 Na+ [extracellular] => Ca2+ [extracellular] + K+ [extracellular] + 4 Na+ [cytosol]
   Genes: SLC24A1 or SLC24A4 or SLC24A2 or SLC24A3 or SLC24A5 Closed in the default model.

3621. MAR07632
   Ca2+ [cytosol] + 4 Na+ [extracellular] + NH3 [cytosol] => Ca2+ [extracellular] + 4 Na+ [cytosol] + NH3 [extracellular]
   Genes: SLC24A1 or SLC24A2 Closed in the default model.

3622. Ca ATPase, EC 3.6.3.6
   ATP [cytosol] + Ca2+ [cytosol] + H2O [cytosol] => ADP [cytosol] + Ca2+ [extracellular] + H+ [extracellular] + Pi [cytosol]
   Genes: ATP2B4 or ATP2B3 or ATP2B1 or ATP2B2
   Evidence: PMID 7876199, 8396145 Closed in the default model.

3623. Transport of Homocarnosine
   Ca2+ [cytosol] + H+ [extracellular] + homocarnosine [cytosol] => Ca2+ [extracellular] + H+ [cytosol] + homocarnosine [extracellular]
   Evidence: PMID 24514908 Closed in the default model.

3624. MAR07639
   D-aspartate [extracellular] + H+ [extracellular] + K+ [cytosol] + 3 Na+ [extracellular] => D-aspartate [cytosol] + H+ [cytosol] + K+ [extracellular] + 3 Na+ [cytosol]
   Genes: SLC1A3 or SLC1A6 or SLC1A1 or SLC1A2 or SLC1A7 Closed in the default model.

3625. MAR07640
   D-aspartate [cytosol] <=> D-aspartate [peroxisome]

3626. D-Aspartate Transport, Extracellular
   D-aspartate [cytosol] <=> D-aspartate [extracellular]

3627. MAR07650
   ATP [cytosol] + estradiol-17beta 3-glucuronide [cytosol] + H2O [cytosol] => ADP [cytosol] + estradiol-17beta 3-glucuronide [extracellular] + H+ [cytosol] + Pi [cytosol]
   Genes: ABCC4

3628. MAR07651
   estradiol-17beta 3-glucuronide [extracellular] + HCO3- [cytosol] => estradiol-17beta 3-glucuronide [cytosol] + HCO3- [extracellular]
   Genes: SLCO1A2 or SLCO4A1 or SLCO1B3 or SLCO1B1 or SLCO1C1 Closed in the default model.

3629. MAR07649
   estradiol-17beta 3-glucuronide [cytosol] <=> estradiol-17beta 3-glucuronide [endoplasmic reticulum]
   Genes: SLCO1A2 or SLCO4A1 or SLCO1B3 or SLCO1B1 or SLCO1C1

3630. 17Beta-Estradiol 3-Glucosiduronic Acid Transport by ABCa8
   ATP [cytosol] + estradiol-17beta 3-glucuronide [extracellular] + H2O [cytosol] => ADP [cytosol] + estradiol-17beta 3-glucuronide [cytosol] + H+ [cytosol] + Pi [cytosol]
   Genes: ABCA8 Closed in the default model.

3631. MAR07666
   biotin [extracellular] + H+ [extracellular] => biotin [cytosol] + H+ [cytosol]
   Genes: SLC16A1

3632. MAR07665
   biotin [cytosol] => biotin [nucleus] Closed in the default model.

3633. Release of Biotin Across the Basolatral Membrane
   biotin [cytosol] => biotin [extracellular]
   Evidence: PMID 1953660, 21749321 Closed in the default model.

3634. MAR07667
   ATP [cytosol] + biotin [extracellular] + H2O [cytosol] + 2 Na+ [extracellular] => ADP [cytosol] + biotin [cytosol] + H+ [cytosol] + 2 Na+ [cytosol] + Pi [cytosol]
   Genes: SLC5A6 Closed in the default model.

3635. MAR09609
   biotin [extracellular] + 2 Na+ [extracellular] => biotin [cytosol] + 2 Na+ [cytosol]
   Genes: SLC5A6 Closed in the default model.

3636. Biotin Transport via Sodium Symport
   ATP [cytosol] + biotin [extracellular] + H2O [cytosol] + Na+ [extracellular] => ADP [cytosol] + biotin [cytosol] + H+ [cytosol] + Na+ [cytosol] + Pi [cytosol]
   Genes: SLC5A6
   Evidence: PMID 10329687, 10334869, 12646417, 15561972, 9516450 Closed in the default model.

3637. Biotin Uptake (Antiport)
   biotin [extracellular] + H+ [cytosol] => biotin [cytosol] + H+ [extracellular]
   Genes: SLC19A3
   Evidence: PMID 14770311, 15623830 Closed in the default model.

3638. MAR08015
   vitamin D3 [cytosol] => vitamin D3 [extracellular]

3639. MAR08076
   2 HCO3- [cytosol] + Na+ [cytosol] => 2 HCO3- [extracellular] + Na+ [extracellular]
   Genes: SLC4A7 or SLC4A4 or SLC4A9 or SLC4A5 Closed in the default model.

3640. MAR08077
   3 HCO3- [cytosol] + Na+ [cytosol] => 3 HCO3- [extracellular] + Na+ [extracellular]
   Genes: SLC4A7 or SLC4A4 or SLC4A9 or SLC4A5 Closed in the default model.

3641. MAR08364
   acetone [extracellular] + H+ [extracellular] => acetone [cytosol] + H+ [cytosol]
   Genes: SLC16A7 or SLC16A3 or SLC16A1

3642. MAR08365
   acetone [cytosol] + H+ [inner mitochondria] => acetone [mitochondria] + H+ [mitochondria]
   Genes: SLC16A1

3643. Free Diffusion
   acetone [mitochondria] => acetone [extracellular]
   Evidence: PMID 4358819

3644. MAR08635
   bilirubin [extracellular] + HCO3- [cytosol] => bilirubin [cytosol] + HCO3- [extracellular]
   Genes: SLCO1B1 Closed in the default model.

3645. MAR08922
   2 ATP [cytosol] + 2 H2O [cytosol] + 3 L-metanephrine [cytosol] => 2 ADP [cytosol] + 2 H+ [cytosol] + 3 L-metanephrine [extracellular] + 2 Pi [cytosol]

3646. Transport of Metanephrine
   L-metanephrine [extracellular] => L-metanephrine [cytosol]
   Evidence: PMID 24870542 Closed in the default model.

3647. Metanephrine Secretion via Secretory Vesicle (ATP Driven), EC 1.1.1.37
   ATP [cytosol] + H2O [cytosol] + L-metanephrine [cytosol] => ADP [cytosol] + H+ [cytosol] + L-metanephrine [extracellular] + Pi [cytosol] Closed in the default model.

3648. MAR08923
   ATP [cytosol] + H2O [cytosol] + phylloquinone [extracellular] => ADP [cytosol] + H+ [cytosol] + phylloquinone [cytosol] + Pi [cytosol] Closed in the default model.

3649. Transport of Vitamin K into Lymph
   phylloquinone [cytosol] => phylloquinone [extracellular]
   Evidence: PMID 18841274 Closed in the default model.

3650. MAR08929
   D-proline [extracellular] + H+ [extracellular] => D-proline [cytosol] + H+ [cytosol]
   Genes: SLC36A1 Closed in the default model.

3651. D-Proline Transport, Extracellular
   D-proline [cytosol] => D-proline [extracellular] Closed in the default model.

3652. MAR08932
   HCO3- [cytosol] + prostaglandin D2 [extracellular] => HCO3- [extracellular] + prostaglandin D2 [cytosol]
   Genes: SLCO2A1 Closed in the default model.

3653. MAR09178
   etiocholanolone [cytosol] <=> etiocholanolone [extracellular]

3654. MAR09180
   D-ornithine [cytosol] => D-ornithine [extracellular] Closed in the default model.

3655. Transport of Ornithine, Extracellular Space
   D-ornithine [cytosol] + H+ [extracellular] <=> D-ornithine [extracellular] + H+ [cytosol]
   Evidence: PMID 12807890

3656. MAR09195
   creatinine [cytosol] <=> creatinine [extracellular]
   Genes: SLC22A2

3657. MAR09619
   creatinine [extracellular] + H+ [extracellular] => creatinine [cytosol] + H+ [cytosol]
   Genes: SLC47A1 or SLC47A2 Closed in the default model.

3658. MAR09649
   coproporphyrin I [cytosol] <=> coproporphyrin I [extracellular]

3659. Transport by OATP1B Carriers into Extracellular Space
   coproporphyrin I [extracellular] + HCO3- [cytosol] => coproporphyrin I [cytosol] + HCO3- [extracellular]
   Genes: SLCO1B3 or SLCO1B1
   Evidence: PMID 26383540 Closed in the default model.

3660. Transport by Atb Binding Cassette Transporter ABCc2 into Extracellular Space, EC 3.6.3.44
   ATP [cytosol] + coproporphyrin I [cytosol] + H2O [cytosol] => ADP [cytosol] + coproporphyrin I [extracellular] + H+ [cytosol] + Pi [cytosol]
   Genes: ABCC2
   Evidence: PMID 19656454 Closed in the default model.

3661. MAR09650
   coproporphyrin III [cytosol] <=> coproporphyrin III [extracellular]

3662. Transport by OATP1B Carriers into Extracellular Space, EC 3.6.3.44
   coproporphyrin III [extracellular] + HCO3- [cytosol] => coproporphyrin III [cytosol] + HCO3- [extracellular]
   Genes: SLCO1B3 or SLCO1B1 or SLCO2B1
   Evidence: PMID 26383540

3663. Transport by Atb Binding Cassette Transporter ABCc2 into Extracellular Space
   ATP [cytosol] + coproporphyrin III [cytosol] + H2O [cytosol] => ADP [cytosol] + coproporphyrin III [extracellular] + H+ [cytosol] + Pi [cytosol]
   Genes: ABCC2 or ABCB6
   Evidence: PMID 19656454, 25573285 Closed in the default model.

3664. MAR02116
   vitamin D3 [cytosol] + H+ [inner mitochondria] => H+ [mitochondria] + vitamin D3 [mitochondria]
   Genes: FOSL1 Closed in the default model.

3665. Vitamin D3 Transport from Mitochondria
   vitamin D3 [mitochondria] => vitamin D3 [cytosol] Closed in the default model.

3666. Vitamin D3 Transport in Mitochondria
   vitamin D3 [cytosol] => vitamin D3 [mitochondria] Closed in the default model.

3667. MAR02127
   calcitriol [cytosol] <=> calcitriol [mitochondria]

3668. MAR02141, EC 1.14.13.126
   calcitriol + H+ + NADPH + O2 => calcitetrol + H2O + NADP+  (mitochondria)
   Genes: CYP24A1

3669. MAR04743
   5-aminolevulinate [cytosol] <=> 5-aminolevulinate [mitochondria]

3670. MAR06332
   ATP [mitochondria] + dADP [cytosol] => ATP [cytosol] + dADP [mitochondria]
   Genes: SLC25A19
   Evidence: PMID 14598172

3671. MAR07804
   dADP [mitochondria] + dCDP [cytosol] <=> dADP [cytosol] + dCDP [mitochondria]
   Genes: SLC25A19

3672. MAR06335
   ADP [mitochondria] + dADP [cytosol] => ADP [cytosol] + dADP [mitochondria]
   Genes: SLC25A19
   Evidence: PMID 14598172

3673. MAR07806
   dADP [mitochondria] + dGDP [cytosol] <=> dADP [cytosol] + dGDP [mitochondria]
   Genes: SLC25A19

3674. MAR07812
   dADP [cytosol] + dUDP [mitochondria] <=> dADP [mitochondria] + dUDP [cytosol]
   Genes: SLC25A19

3675. MAR07820
   dADP [cytosol] + dTDP [mitochondria] <=> dADP [mitochondria] + dTDP [cytosol]
   Genes: SLC25A19

3676. MAR07831
   dADP [mitochondria] + dUTP [cytosol] => dADP [cytosol] + dUTP [mitochondria]
   Genes: SLC25A19

3677. MAR07838
   dADP [mitochondria] + dTTP [cytosol] => dADP [cytosol] + dTTP [mitochondria]
   Genes: SLC25A19

3678. MAR07844
   dADP [mitochondria] + dCTP [cytosol] => dADP [cytosol] + dCTP [mitochondria]
   Genes: SLC25A19

3679. MAR07847
   dADP [mitochondria] + dGTP [cytosol] => dADP [cytosol] + dGTP [mitochondria]
   Genes: SLC25A19

3680. MAR07854
   dADP [mitochondria] + dATP [cytosol] => dADP [cytosol] + dATP [mitochondria]
   Genes: SLC25A19

3681. MAR07808
   dTDP [cytosol] + dUDP [mitochondria] <=> dTDP [mitochondria] + dUDP [cytosol]
   Genes: SLC25A19

3682. MAR07818
   dGDP [cytosol] + dTDP [mitochondria] <=> dGDP [mitochondria] + dTDP [cytosol]
   Genes: SLC25A19

3683. MAR07810
   dGDP [cytosol] + dUDP [mitochondria] <=> dGDP [mitochondria] + dUDP [cytosol]
   Genes: SLC25A19

3684. MAR07824
   dCDP [mitochondria] + dGDP [cytosol] <=> dCDP [cytosol] + dGDP [mitochondria]
   Genes: SLC25A19

3685. MAR07814
   dCDP [cytosol] + dUDP [mitochondria] <=> dCDP [mitochondria] + dUDP [cytosol]
   Genes: SLC25A19

3686. MAR07822
   dCDP [cytosol] + dTDP [mitochondria] <=> dCDP [mitochondria] + dTDP [cytosol]
   Genes: SLC25A19

3687. MAR07830
   dATP [cytosol] + dCDP [mitochondria] => dATP [mitochondria] + dCDP [cytosol]
   Genes: SLC25A19

3688. MAR07825
   ADP [mitochondria] + dCDP [cytosol] => ADP [cytosol] + dCDP [mitochondria]
   Genes: SLC25A19

3689. MAR07832
   dCDP [mitochondria] + dUTP [cytosol] => dCDP [cytosol] + dUTP [mitochondria]
   Genes: SLC25A19

3690. MAR07826
   ATP [mitochondria] + dCDP [cytosol] => ATP [cytosol] + dCDP [mitochondria]
   Genes: SLC25A19

3691. MAR07840
   dCDP [mitochondria] + dTTP [cytosol] => dCDP [cytosol] + dTTP [mitochondria]
   Genes: SLC25A19

3692. MAR07841
   dCDP [mitochondria] + dCTP [cytosol] => dCDP [cytosol] + dCTP [mitochondria]
   Genes: SLC25A19

3693. MAR07852
   dCDP [mitochondria] + dGTP [cytosol] => dCDP [cytosol] + dGTP [mitochondria]
   Genes: SLC25A19

3694. MAR07815
   ATP [mitochondria] + dTDP [cytosol] => ATP [cytosol] + dTDP [mitochondria]
   Genes: SLC25A19

3695. MAR07827
   dTDP [mitochondria] + dUTP [cytosol] => dTDP [cytosol] + dUTP [mitochondria]
   Genes: SLC25A19

3696. MAR07816
   ADP [mitochondria] + dTDP [cytosol] => ADP [cytosol] + dTDP [mitochondria]
   Genes: SLC25A19

3697. MAR07836
   dTDP [mitochondria] + dTTP [cytosol] => dTDP [cytosol] + dTTP [mitochondria]
   Genes: SLC25A19

3698. MAR07856
   dTDP [cytosol] => dTDP [nucleus] Closed in the default model.

3699. MAR07848
   dATP [cytosol] + dTDP [mitochondria] => dATP [mitochondria] + dTDP [cytosol]
   Genes: SLC25A19

3700. MAR07850
   dGTP [cytosol] + dTDP [mitochondria] => dGTP [mitochondria] + dTDP [cytosol]
   Genes: SLC25A19

3701. MAR06334
   ATP [mitochondria] + dUDP [cytosol] => ATP [cytosol] + dUDP [mitochondria]
   Genes: SLC25A19
   Evidence: PMID 14598172

3702. MAR07828
   dUDP [mitochondria] + dUTP [cytosol] => dUDP [cytosol] + dUTP [mitochondria]
   Genes: SLC25A19

3703. MAR06337
   ADP [mitochondria] + dUDP [cytosol] => ADP [cytosol] + dUDP [mitochondria]
   Genes: SLC25A19
   Evidence: PMID 14598172

3704. MAR07835
   dTTP [cytosol] + dUDP [mitochondria] => dTTP [mitochondria] + dUDP [cytosol]
   Genes: SLC25A19

3705. MAR07858
   dUDP [cytosol] => dUDP [nucleus] Closed in the default model.

3706. MAR07839
   dATP [cytosol] + dUDP [mitochondria] => dATP [mitochondria] + dUDP [cytosol]
   Genes: SLC25A19

3707. MAR07842
   dCTP [cytosol] + dUDP [mitochondria] => dCTP [mitochondria] + dUDP [cytosol]
   Genes: SLC25A19

3708. MAR07849
   dGTP [cytosol] + dUDP [mitochondria] => dGTP [mitochondria] + dUDP [cytosol]
   Genes: SLC25A19

3709. MAR07829
   dGDP [mitochondria] + dUTP [cytosol] => dGDP [cytosol] + dUTP [mitochondria]
   Genes: SLC25A19

3710. MAR06333
   ATP [mitochondria] + dGDP [cytosol] => ATP [cytosol] + dGDP [mitochondria]
   Genes: SLC25A19
   Evidence: PMID 14598172

3711. MAR07837
   dGDP [mitochondria] + dTTP [cytosol] => dGDP [cytosol] + dTTP [mitochondria]
   Genes: SLC25A19

3712. MAR06336
   ADP [mitochondria] + dGDP [cytosol] => ADP [cytosol] + dGDP [mitochondria]
   Genes: SLC25A19
   Evidence: PMID 14598172

3713. MAR07843
   dCTP [cytosol] + dGDP [mitochondria] => dCTP [mitochondria] + dGDP [cytosol]
   Genes: SLC25A19

3714. MAR07851
   dGDP [mitochondria] + dGTP [cytosol] => dGDP [cytosol] + dGTP [mitochondria]
   Genes: SLC25A19

3715. MAR07853
   dATP [cytosol] + dGDP [mitochondria] => dATP [mitochondria] + dGDP [cytosol]
   Genes: SLC25A19

3716. MAR09179
   D-ornithine [cytosol] => D-ornithine [peroxisome] Closed in the default model.

3717. Transport of Ornithine, Peroxisomal
   D-ornithine [peroxisome] + H+ [cytosol] <=> D-ornithine [cytosol] + H+ [peroxisome]
   Evidence: PMID 12807890

3718. MAR05424
   N-acetylneuraminate [cytosol] <=> N-acetylneuraminate [nucleus]

3719. MAR08828
   PI pool [cytosol] => PI pool [nucleus] Closed in the default model.

3720. MAR08894
   GMP [cytosol] => GMP [nucleus] Closed in the default model.

3721. MAR07196
   H+ [cytosol] + N-acetylneuraminate [cytosol] <=> H+ [lysosome] + N-acetylneuraminate [lysosome]
   Genes: SLC17A5

3722. MAR07727
   GMP [cytosol] => GMP [lysosome] Closed in the default model.

3723. MAR07331
   GMP [cytosol] <=> GMP [Golgi apparatus]

3724. MAR07733
   GDP-L-fucose [cytosol] + GMP [Golgi apparatus] <=> GDP-L-fucose [Golgi apparatus] + GMP [cytosol]
   Genes: SLC35C1

3725. MAR00020
   cholesterol-ester pool [cytosol] => cholesterol-ester pool [endoplasmic reticulum] Closed in the default model.

3726. MAR00466
   PS-LD pool [cytosol] => PS-LD pool [endoplasmic reticulum] Closed in the default model.

3727. MAR00467
   PI pool [cytosol] => PI pool [endoplasmic reticulum] Closed in the default model.

3728. MAR01672
   7alpha-hydroxycholest-4-en-3-one [cytosol] <=> 7alpha-hydroxycholest-4-en-3-one [endoplasmic reticulum]
   Evidence: PMID 12543708

3729. Active Transport
   7alpha-hydroxycholest-4-en-3-one [endoplasmic reticulum] + ATP [endoplasmic reticulum] + H2O [endoplasmic reticulum] => 7alpha-hydroxycholest-4-en-3-one [cytosol] + ADP [endoplasmic reticulum] + H+ [endoplasmic reticulum] + Pi [endoplasmic reticulum]
   Evidence: PMID 12543708 Closed in the default model.

3730. Transport of 7Alpha-Hydroxycholest-4-En-3-One, Active Transport
   7alpha-hydroxycholest-4-en-3-one [cytosol] + ATP [cytosol] + H2O [cytosol] => ADP [cytosol] + H+ [cytosol] + Pi [cytosol] + 7alpha-hydroxycholest-4-en-3-one [extracellular]
   Genes: ABCB11 or ABCC3 or ABCC11
   Evidence: PMID 19498215 Closed in the default model.

3731. Transport of 7Alpha-Hydroxycholest-4-En-3-One, Sodium Symport
   7alpha-hydroxycholest-4-en-3-one [cytosol] + Na+ [cytosol] <=> Na+ [extracellular] + 7alpha-hydroxycholest-4-en-3-one [extracellular]
   Genes: SLC10A1
   Evidence: PMID 19498215

3732. MAR05203
   apoB100 [cytosol] => apoB100 [endoplasmic reticulum]
   Evidence: PMID 12006608 Closed in the default model.

3733. MAR05211
   apoE [cytosol] => apoE [endoplasmic reticulum]
   Evidence: PMID 12006608 Closed in the default model.

3734. MAR09177
   etiocholanolone [cytosol] <=> etiocholanolone [endoplasmic reticulum]

3735. Transport of 3Alpha-Hydroxy-5Beta-Androstan-17-One, Endoplasmatic Reticulum
   ATP [cytosol] + etiocholanolone [endoplasmic reticulum] + H2O [cytosol] => ADP [cytosol] + etiocholanolone [cytosol] + H+ [cytosol] + Pi [cytosol]
   Evidence: PMID 15290871 Closed in the default model.

3736. Transport of 3Alpha-Hydroxy-5Beta-Androstan-17-One, Extracellular
   ATP [cytosol] + etiocholanolone [cytosol] + H2O [cytosol] => ADP [cytosol] + etiocholanolone [extracellular] + H+ [cytosol] + Pi [cytosol]
   Genes: ABCB1
   Evidence: PMID 15290871 Closed in the default model.

3737. Transport of Pristanoyl Coenzyme A, Peroxisomal
   Pristanoyl Coenzyme A [peroxisome] <=> Pristanoyl Coenzyme A [cytosol]

3738. Transport of Pristanoylcoa from Cytosol to Peroxisomes.
   ATP [cytosol] + H2O [cytosol] + Pristanoyl Coenzyme A [cytosol] => ADP [cytosol] + H+ [cytosol] + Pi [cytosol] + Pristanoyl Coenzyme A [peroxisome]
   Genes: ABCD3
   Evidence: PMID 11356164

3739. Phosphatidylserine Flippase
   ATP [cytosol] + H2O [cytosol] + PS-LD pool [extracellular] => ADP [cytosol] + H+ [cytosol] + Pi [cytosol] + PS-LD pool [cytosol]
   Genes: ATP8A1 or ATP10A
   Evidence: PMID 10198212, 10856717, 11353404 Closed in the default model.

3740. Phosphatidylserine Flippase
   ATP [cytosol] + H2O [cytosol] + PS-LD pool [cytosol] => ADP [cytosol] + H+ [cytosol] + Pi [cytosol] + PS-LD pool [mitochondria]
   Genes: ATP8A1 or ATP10A
   Evidence: PMID 10198212, 10856717, 11353404

3741. Transport of Phosphatidylserine, EC 2.7.8.8
   PS-LD pool [extracellular] <=> PS-LD pool [cytosol]

3742. Phosphatidylserine Transport by ABCa1
   ATP [cytosol] + H2O [cytosol] + PS-LD pool [cytosol] => ADP [cytosol] + H+ [cytosol] + Pi [cytosol] + PS-LD pool [extracellular]
   Genes: ABCA1 Closed in the default model.

3743. Cholesterol Ester Transporter
   cholesterol-ester pool [extracellular] <=> cholesterol-ester pool [cytosol]
   Evidence: PMID 12840657

3744. Transport of Cholesterol Ester
   cholesterol-ester pool [cytosol] => cholesterol-ester pool [extracellular] Closed in the default model.

3745. Free Diffusion
   HCO3- [cytosol] => HCO3- [mitochondria]
   Evidence: PMID 911815 Closed in the default model.

3746. Release of B12 by SIMPle Diffusion
   cobamide-coenzyme [cytosol] => cobamide-coenzyme [extracellular] Closed in the default model.

3747. Transport of Adenosylcobalamin into the Intestine
   cobamide-coenzyme [extracellular] => cobamide-coenzyme [cytosol]
   Genes: CUBN and CBLIF and AMN
   Evidence: PMID 19832808 Closed in the default model.

3748. Transport of Glycylproline by the Apical Pept1 Amino Acid Transporters
   H+ [extracellular] + Glycylproline [extracellular] => H+ [cytosol] + Glycylproline [cytosol]
   Genes: SLC15A1
   Evidence: PMID 7858848, 14965252, 14977407, 10330047 Closed in the default model.

3749. Transport of Glycylproline
   Glycylproline [cytosol] => Glycylproline [extracellular]
   Evidence: PMID 24870542 Closed in the default model.

3750. Hydrolysis of Prolylglycine
   H2O + Glycylproline => glycine + proline  (cytosol)
   Genes: PEPD
   Evidence: PMID 14580160, 2317925, 18340504 Closed in the default model.

3751. Hydrolysis of Leucylleucine
   H2O + Leucylleucine => 2 leucine  (cytosol)
   Genes: LAP3
   Evidence: PMID 1908238, 1931152 Closed in the default model.

3752. Transport of Leucylleucine by the Apical Pept1 Amino Acid Transporters
   H+ [extracellular] + Leucylleucine [extracellular] => H+ [cytosol] + Leucylleucine [cytosol]
   Genes: SLC15A1
   Evidence: PMID 7858848, 14965252, 14977407, 10330047 Closed in the default model.

3753. Transport of Leucylleucine, Reversible
   Leucylleucine [cytosol] => Leucylleucine [extracellular]
   Evidence: PMID 24870542 Closed in the default model.

3754. Transport of Prolylglycine by the Apical Pept1 Amino Acid Transporters
   H+ [extracellular] + L-Prolinylglycine [extracellular] => H+ [cytosol] + L-Prolinylglycine [cytosol]
   Genes: SLC15A1
   Evidence: PMID 7858848, 14965252, 14977407, 10330047 Closed in the default model.

3755. Hydrolysis of Glycylproline
   H2O + L-Prolinylglycine => glycine + proline  (cytosol)
   Genes: PEPD
   Evidence: PMID 15552267 Closed in the default model.

3756. Transport of Prolylglycine
   L-Prolinylglycine [cytosol] => L-Prolinylglycine [extracellular]
   Evidence: PMID 24870542 Closed in the default model.

3757. Vitamin Transport by ABCa4
   ATP [cytosol] + H2O [cytosol] + retinal [extracellular] => ADP [cytosol] + H+ [cytosol] + Pi [cytosol] + retinal [cytosol]
   Genes: ABCA4 Closed in the default model.

3758. Transport of Retinal
   retinal [cytosol] <=> retinal [extracellular]
   Evidence: PMID 24870542

3759. Transport of O-Propanoylcarnitine
   Na+ [cytosol] + O-propanoylcarnitine [cytosol] => Na+ [extracellular] + O-propanoylcarnitine [extracellular]
   Genes: SLC22A5 Closed in the default model.

3760. Transport of O-Propanoylcarnitine, Sodium Symport
   O-propanoylcarnitine [cytosol] <=> O-propanoylcarnitine [extracellular]

3761. Transport of O-Propanoylcarnitine
   O-propanoylcarnitine [extracellular] => O-propanoylcarnitine [cytosol] Closed in the default model.

3762. Transport of 6Z,9Z-Octadecadienoylcarnitine
   (6Z,9Z)-octadecadienoylcarnitine [cytosol] + Na+ [cytosol] => Na+ [extracellular] + (6Z,9Z)-octadecadienoylcarnitine [extracellular]
   Genes: SLC22A5 Closed in the default model.

3763. Transport of 6Z,9Z-Octadecadienoylcarnitine
   (6Z,9Z)-octadecadienoylcarnitine [extracellular] <=> (6Z,9Z)-octadecadienoylcarnitine [cytosol]

3764. Transport of L-Oleoylcarnitine
   Na+ [cytosol] + octadecenoylcarnitine(5) [cytosol] => Na+ [extracellular] + octadecenoylcarnitine(5) [extracellular]
   Genes: SLC22A5 Closed in the default model.

3765. Transport of L-Oleoylcarnitine
   octadecenoylcarnitine(5) [extracellular] <=> octadecenoylcarnitine(5) [cytosol]

3766. Transport of O-Octadecanoyl-R-Carnitine
   Na+ [cytosol] + stearoylcarnitine [cytosol] => Na+ [extracellular] + stearoylcarnitine [extracellular]
   Genes: SLC22A5 Closed in the default model.

3767. Transport of O-Octadecanoyl-R-Carnitine
   stearoylcarnitine [extracellular] <=> stearoylcarnitine [cytosol]

3768. Transport of Palmitoleoyl-Carnitine
   Na+ [cytosol] + palmitoleoyl-carnitine [cytosol] => Na+ [extracellular] + palmitoleoyl-carnitine [extracellular]
   Genes: SLC22A5 Closed in the default model.

3769. Transport of Palmitoleoyl-Carnitine
   palmitoleoyl-carnitine [extracellular] => palmitoleoyl-carnitine [cytosol] Closed in the default model.

3770. Transport of Elaidic Carnitine, Sodium Symport, EC 3.1.1.4
   (9E)-octadecenoylcarnitine [cytosol] + Na+ [cytosol] => Na+ [extracellular] + (9E)-octadecenoylcarnitine [extracellular] Closed in the default model.

3771. Transport of Elaidic Carnitine
   (9E)-octadecenoylcarnitine [extracellular] => (9E)-octadecenoylcarnitine [cytosol] Closed in the default model.

3772. Transport of Elaidic Carnitine by Diffusion
   (9E)-octadecenoylcarnitine [cytosol] => (9E)-octadecenoylcarnitine [extracellular] Closed in the default model.

3773. Transport of Tetradecanoyl Carnitine, Sodium Symport, EC 3.1.1.4
   Na+ [cytosol] + tetradecenoylcarnitine(5) [cytosol] <=> Na+ [extracellular] + tetradecenoylcarnitine(5) [extracellular]

3774. Transport of Tetradecanoyl Carnitine
   tetradecenoylcarnitine(5) [extracellular] => tetradecenoylcarnitine(5) [cytosol] Closed in the default model.

3775. Transport of 12-Hydroperoxyeicosa-5, 8, 10, 14-Tetraenoate, by FATP, EC 3.1.1.4
   12(S)-HPETE [cytosol] + ATP [cytosol] + H2O [cytosol] => 12(S)-HPETE [extracellular] + ADP [cytosol] + H+ [cytosol] + Pi [cytosol]
   Evidence: PMID 9831619, 5555776, 23104810 Closed in the default model.

3776. Transport of 12-Hydroperoxyeicosa-5, 8, 10, 14-Tetraenoate, by Diffusion
   12(S)-HPETE [extracellular] => 12(S)-HPETE [cytosol]
   Evidence: PMID 17494091, 17164132, 8593700

3777. Transport of 15(S)-HPETE, Active Transport, EC 3.1.1.4
   15(S)-HPETE [cytosol] + ATP [cytosol] + H2O [cytosol] => ADP [cytosol] + H+ [cytosol] + Pi [cytosol] + 15(S)-HPETE [extracellular]
   Evidence: PMID 23104810 Closed in the default model.

3778. Transport of 15(S)-HPETE, Diffusion
   15(S)-HPETE [extracellular] => 15(S)-HPETE [cytosol]
   Evidence: PMID 17494091, 17164132, 8593700

3779. Transport of 5-Amino-4-Oxopentanoate, Proton Symport, EC 3.1.1.4
   5-aminolevulinate [cytosol] + 2 H+ [cytosol] <=> 2 H+ [extracellular] + 5-aminolevulinate [extracellular]
   Evidence: PMID 11752223

3780. 5-Aminolevulinate Transport in via Proton Symport
   H+ [extracellular] + 5-aminolevulinate [extracellular] => 5-aminolevulinate [cytosol] + H+ [cytosol]
   Evidence: PMID 21749716 Closed in the default model.

3781. Transport of 11, 12-EET, FATP
   11,12-EET [cytosol] + ATP [cytosol] + H2O [cytosol] => ADP [cytosol] + H+ [cytosol] + Pi [cytosol] + 11,12-EET [extracellular]
   Evidence: PMID 23104810 Closed in the default model.

3782. Transport of 11, 12-EET, Diffusion
   11,12-EET [extracellular] => 11,12-EET [cytosol]
   Evidence: PMID 17494091, 17164132, 8593700

3783. Transport of 14, 15-EET, Active Transport
   14,15-EET [cytosol] + ATP [cytosol] + H2O [cytosol] => ADP [cytosol] + H+ [cytosol] + Pi [cytosol] + 14,15-EET [extracellular]
   Evidence: PMID 9831619, 5555776, 23104810 Closed in the default model.

3784. Transport of 14, 15-EET, Diffusion
   14,15-EET [extracellular] => 14,15-EET [cytosol]
   Evidence: PMID 17494091, 17164132, 8593700

3785. Transport of 12S-HHT, FATP
   12(S)-HHT [cytosol] + ATP [cytosol] + H2O [cytosol] => ADP [cytosol] + H+ [cytosol] + Pi [cytosol] + 12(S)-HHT [extracellular]
   Evidence: PMID 24653705, 9831619, 5555776, 23104810

3786. Transport of 12S-HHT by Diffusion
   12(S)-HHT [extracellular] => 12(S)-HHT [cytosol]
   Evidence: PMID 17494091, 17164132, 8593700 Closed in the default model.

3787. Transport of 15-Hydroxy- (8Z, 11Z, 13E)-Eicosatrienoate, Active Transport
   15(S)-HETrE [cytosol] + ATP [cytosol] + H2O [cytosol] => ADP [cytosol] + H+ [cytosol] + Pi [cytosol] + 15(S)-HETrE [extracellular]
   Evidence: PMID 24653705, 9831619, 5555776, 23104810

3788. Transport of 15-Hydroxy- (8Z, 11Z, 13E)-Eicosatrienoate, Active
   ATP [cytosol] + H2O [cytosol] + 15(S)-HETrE [extracellular] => 15(S)-HETrE [cytosol] + ADP [cytosol] + H+ [cytosol] + Pi [cytosol]
   Genes: SLC27A5 or SLC27A6 or SLC27A1 or SLC27A2 or SLC27A3 or SLC27A4
   Evidence: PMID 16868315, 17901542, 16357361, 17495600 Closed in the default model.

3789. Transport of 15(S)-HEPE, Active Transport
   15(S)-HEPE [cytosol] + ATP [cytosol] + H2O [cytosol] => ADP [cytosol] + H+ [cytosol] + Pi [cytosol] + 15(S)-HEPE [extracellular]
   Evidence: PMID 24653705, 9831619, 5555776, 23104810 Closed in the default model.

3790. Transport of 15(S)-HEPE, Diffusion
   15(S)-HEPE [extracellular] => 15(S)-HEPE [cytosol]
   Evidence: PMID 17494091, 17164132, 8593700

3791. Transport of 14, 15-DIHETE, Active Transport
   14,15-DiHETE [cytosol] + ATP [cytosol] + H2O [cytosol] => ADP [cytosol] + H+ [cytosol] + Pi [cytosol] + 14,15-DiHETE [extracellular]
   Evidence: PMID 24653705, 9831619, 5555776, 23104810 Closed in the default model.

3792. Transport of 14, 15-DIHETE, Diffusion
   14,15-DiHETE [extracellular] => 14,15-DiHETE [cytosol]
   Evidence: PMID 17494091, 17164132, 8593700

3793. Malonate Transport, Antiport with Chloride
   chloride [extracellular] + malonate [cytosol] => chloride [cytosol] + malonate [extracellular]
   Evidence: PMID 3627105 Closed in the default model.

Subsystem: Transport reactions